709_or_mb1_mdr_rdr_dp_mb2_lib_bz_fix (emmaatlls/git_repository_emma): Lysine metabolism
Organism: an organism or community that the file does not name
5 reactions and 2 genes.
The model file names no subsystems; reactions are grouped by the subsystem or pathway that their identifiers have in BiGG, VMH, KEGG or MetaCyc, so a group may be only a fragment of its pathway.

1. Cadaverine aminotranferase (DAPAT)
   1,5-Diaminopentane + 2-Oxoglutarate => L-Glutamate + H2O + H+ + Piperideine  (cytosol)

2. 5-aminopentanoate:2-oxoglutarate aminotransferase (APTNAT), EC 2.6.1.48
   5-Aminopentanoate + 2-Oxoglutarate <=> L-Glutamate + 5-Oxopentanoate  (cytosol)

3. Glutarate-semialdehyde:NAD+ oxidoreductase (OXPTNDH), EC 1.2.1.20
   H2O + NAD+ + 5-Oxopentanoate <=> Glutarate + 2 H+ + NADH  (cytosol)
   Genes: BFONLB_05521

4. Glutaryl-CoA synthetase (GLCOAS), EC 6.2.1.6
   ATP + CoA + Glutarate => ADP + Glutaryl-CoA mitochondria + Phosphate  (cytosol)

5. Piperideine dehydrogenase (PPRDNDH), EC 1.5.1
   2 H2O + NAD+ + Piperideine => 5-Aminopentanoate + H+ + NADH  (cytosol)
   Genes: BFONLB_03615